KBase model GCF_000444875.1: Glycerolipid metabolism
Organism: Streptomyces collinus Tu 365
3 reactions and 13 genes.
The model file names no subsystems; reactions are grouped by the subsystem or pathway that their identifiers have in BiGG, VMH, KEGG or MetaCyc, so a group may be only a fragment of its pathway.

- ATP + Glycerol <=> ADP + H+ + Glycerol-3-phosphate in the cytosol. ATP:glycerol 3-phosphotransferase (EC 2.7.1.30), encoded by B446_RS07135 and B446_RS08525 and B446_RS31490.
- NAD + Glycerol <=> NADH + H+ + D-Glyceraldehyde in the cytosol. Glycerol:NAD+ oxidoreductase (EC 1.1.1.-, 1.1.1.1, 1.1.1.21), encoded by B446_RS14440 and B446_RS23285 and B446_RS08815 and B446_RS33010.
- H2O + NAD + D-Glyceraldehyde => NADH + 2 H+ + Glycerate in the cytosol. D-Glyceraldehyde:NAD+ oxidoreductase (EC 1.2.1.3), encoded by B446_RS05925 and B446_RS16885 and B446_RS22560 and B446_RS05235 and B446_RS23155 and B446_RS23150.